# Cardiolipin Biosynthesis CL(i-14:0/i-12:0/a-15:0/a-21:0) (SMP0061687, PW062639)

Organism: Homo sapiens
Category: Metabolite Pathway / Disease

## Steps
1. NADH + Dihydroxyacetone phosphate + Hydrogen Ion => NAD + Glycerol 3-phosphate; catalysed by Glycerol-3-phosphate dehydrogenase [NAD(+)], cytoplasmic (GPD1)
2. Isotetradecanoyl-CoA + Glycerol 3-phosphate => Coenzyme A + LPA(i-14:0/0:0); catalysed by Glycerol-3-phosphate acyltransferase 1, mitochondrial (GPAM)
3. LPA(i-14:0/0:0) + Isododecanoyl-CoA => Coenzyme A + PA(i-14:0/i-12:0); catalysed by 1-acyl-sn-glycerol-3-phosphate acyltransferase epsilon (AGPAT5)
4. PA(i-14:0/i-12:0) + Cytidine triphosphate => CDP-DG(i-14:0/i-12:0) + Pyrophosphate; catalysed by Phosphatidate cytidylyltransferase 2 (CDS2); EC 2.7.7.41
5. CDP-DG(i-14:0/i-12:0) + Glycerol 3-phosphate => Cytidine monophosphate + PGP(i-14:0/i-12:0); catalysed by CDP-diacylglycerol--glycerol-3-phosphate 3-phosphatidyltransferase, mitochondrial (PGS1); EC 2.7.8.5
6. Water + PGP(i-14:0/i-12:0) => PG(i-14:0/i-12:0) + Phosphate; catalysed by Phosphatidylglycerophosphatase and protein-tyrosine phosphatase 1 (PTPMT1)
7. PG(i-14:0/i-12:0) + CDP-DG(a-15:0/a-21:0) => Cytidine monophosphate + CL(i-14:0/i-12:0/a-15:0/a-21:0); catalysed by Cardiolipin synthase (CRLS1)

## Linked pathways
Glycolysis via Dihydroxyacetone phosphate

## Proteins
Phosphatidate cytidylyltransferase 2 (CDS2, O95674); Cardiolipin synthase (CRLS1, Q9UJA2); CDP-diacylglycerol--glycerol-3-phosphate 3-phosphatidyltransferase, mitochondrial (PGS1, Q32NB8); Glycerol-3-phosphate acyltransferase 1, mitochondrial (GPAM, Q9HCL2); Glycerol-3-phosphate dehydrogenase [NAD(+)], cytoplasmic (GPD1, P21695); Phosphatidylglycerophosphatase and protein-tyrosine phosphatase 1 (PTPMT1, Q8WUK0); 1-acyl-sn-glycerol-3-phosphate acyltransferase epsilon (AGPAT5, Q9NUQ2)

## Metabolites
CDP-DG(a-15:0/a-21:0); CDP-DG(i-14:0/i-12:0); CL(i-14:0/i-12:0/a-15:0/a-21:0); Coenzyme A; Cytidine monophosphate; Cytidine triphosphate; Dihydroxyacetone phosphate; Glycerol 3-phosphate; Hydrogen Ion; Isododecanoyl-CoA; Isotetradecanoyl-CoA; LPA(i-14:0/0:0); NAD; NADH; PA(i-14:0/i-12:0); PG(i-14:0/i-12:0); PGP(i-14:0/i-12:0); Phosphate; Pyrophosphate; Water

## Summary
Cardiolipin (CL) is an important component of the inner mitochondrial membrane where it constitutes about 20% of the total lipid composition. It is essential for the optimal function of numerous enzymes that are involved in mitochondrial energy metabolism. (Wikipedia) Cardiolipin biosynthesis occurs mainly in the mitochondria, but there also exists an alternative synthesis route for CDP-diacylglycerol that takes place in the endoplasmic reticulum. This second route may supplement this pathway. All membrane-localized enzymes are coloured dark green in the image. First, dihydroxyacetone phosphate (or glycerone phosphate) from glycolysis is used by the cytosolic enzyme glycerol-3-phosphate dehydrogenase [NAD(+)] to synthesize sn-glycerol 3-phosphate. Second, the mitochondrial outer membrane enzyme glycerol-3-phosphate acyltransferase esterifies an acyl-group to the sn-1 position of sn-glycerol 3-phosphate to form 1-acyl-sn-glycerol 3-phosphate (lysophosphatidic acid or LPA). Third, the enzyme 1-acyl-sn-glycerol-3-phosphate acyltransferase converts LPA into phosphatidic acid (PA or 1,2-diacyl-sn-glycerol 3-phosphate) by esterifying an acyl-group to the sn-2 position of the glycerol backbone. PA is then transferred to the inner mitochondrial membrane to continue cardiolipin synthesis. Fourth, magnesium-dependent phosphatidate cytidylyltransferase catalyzes the conversion of PA into CDP-diacylglycerol. Fifth, CDP-diacylglycerol--glycerol-3-phosphate 3-phosphatidyltransferase synthesizes phosphatidylglycerophosphate (PGP). Sixth, phosphatidylglycerophosphatase and protein-tyrosine phosphatase dephosphorylates PGP to form phosphatidylglycerol (PG). Last, cardiolipin synthase catalyzes the synthesis of cardiolipin by transferring a phosphatidyl group from a second CDP-diacylglycerol to PG. It requires a divalent metal cation cofactor. Newly synthesized cardiolipins undergo remodeling, a process carried out by the enzyme tafazzin. A mutated tafazzin gene disrupts this post-synthetic remodeling and causes Barth syndrome (BTHS), an X-linked human disease (PMID: 16973164). BTHS patients seem to lack acyl specificity and consequently, many potential cardiolipin species can exist (PMID: 16226238).

## References
PMID 16678169, PMID 21173190, PMID 22409430, PMID 18238778, PMID 16460752, PMID 24549054, PMID 7772607, PMID 14702039, PMID 17974005